One subsystem of EMBL GEMs Bacillus timonensis MM10403188, a genome-scale metabolic model of Bacillus timonensis MM10403188: 4 reactions and 3 genes.
The model file names no subsystems; reactions are grouped by the subsystem or pathway that their identifiers have in BiGG, VMH, KEGG or MetaCyc, so a group may be only a fragment of its pathway.

- DCMP + H+ + H2O <-> DUMP + Ammonium in the cytosol. DCMP deaminase (EC 3.5.4.12), encoded by WP_010678195.1.
- Cytosine + Alpha-D-Ribose 1-phosphate -> Cytidine + Phosphate in the cytosol. Pyrimidine-nucleoside phosphorylase (cytosine) (EC 2.4.2.2), encoded by WP_010284388.1.
- Cytidine + ITP -> CMP + H+ + IDP in the cytosol. ITP:cytidine 5'-phosphotransferase (EC 2.7.1.48), encoded by WP_010678222.1.
- ITP + Uridine -> H+ + IDP + UMP in the cytosol. Uridine kinase (ITP:Uridine) (EC 2.7.1.48), encoded by WP_010678222.1.

Subsystem: Pyrimidine metabolism